# Pentose and glucuronate interconversions - Prochlorococcus marinus MIT 9515
KEGG pathway pmc00040
Organism: Prochlorococcus marinus MIT 9515 (Prokaryotes > Bacteria > Cyanobacteriota > Prochlorococcus)
The steps and any description are KEGG's general ones. This genome's genes are matched to them by orthology.
Class: Metabolism > Carbohydrate metabolism

Reactions
UDP-glucose <=> UDP-glucuronate. UDP-glucose + H2O + 2 NAD+ <=> UDP-glucuronate + 2 NADH + 2 H+ (R00286, EC 1.1.1.22). Catalysed by UDPglucose 6-dehydrogenase: ugd (P9515_14211).
D-Glucose 1-phosphate => UDP-glucose. UTP + D-Glucose 1-phosphate <=> Diphosphate + UDP-glucose (R00289, EC 2.7.7.9). Catalysed by UTP---glucose-1-phosphate uridylyltransferase: P9515_01801.
D-Ribulose 5-phosphate <=> D-Xylulose 5-phosphate (R01529, EC 5.1.3.1). Catalysed by ribulose-phosphate 3-epimerase: rpe (P9515_08171).
